A KEGG organism pathway
Organism: Micromonospora sp. SH-82 (Prokaryotes > Bacteria > Actinomycetota > Micromonospora)
Derived from the reference map by orthology, which does not show that the pathway is active here.
Only part of this genome's gene assignments is listed here. (part 3 of 4)

Further reactions
- Guanosine <=> alpha-D-Ribose 1-phosphate. Guanosine + Orthophosphate <=> Guanine + alpha-D-Ribose 1-phosphate (R02147, EC 2.4.2.1). Catalysed by purine-nucleoside phosphorylase: deoD (WHN02_03595).
- GTP <=> 2,5-Diamino-6-(5-phospho-D-ribosylamino)pyrimidin-4(3H)-one. GTP + 4 H2O <=> Formate + 2,5-Diamino-6-(5-phospho-D-ribosylamino)pyrimidin-4(3H)-one + 2 Orthophosphate (R00425, EC 3.5.4.25). Catalysed by GTP cyclohydrolase II: ribA (WHN02_17810).
- 2,5-Diamino-6-(5-phospho-D-ribosylamino)pyrimidin-4(3H)-one <=> 5-Amino-6-(5'-phosphoribosylamino)uracil. 2,5-Diamino-6-(5-phospho-D-ribosylamino)pyrimidin-4(3H)-one + H2O <=> 5-Amino-6-(5'-phosphoribosylamino)uracil + Ammonia (R03459, EC 3.5.4.26). Catalysed by diaminohydroxyphosphoribosylaminopyrimidine deaminase / 5-amino-6-(5-phosphoribosylamino)uracil reductase: ribD (WHN02_13970), ribD (WHN02_14995).
- 5-Amino-6-(5'-phosphoribosylamino)uracil <=> 5-Amino-6-(5'-phospho-D-ribitylamino)uracil. 5-Amino-6-(5'-phospho-D-ribitylamino)uracil + NADP+ <=> 5-Amino-6-(5'-phosphoribosylamino)uracil + NADPH + H+ (R03458, EC 1.1.1.193). Catalysed by diaminohydroxyphosphoribosylaminopyrimidine deaminase / 5-amino-6-(5-phosphoribosylamino)uracil reductase: ribD.
- 5-Amino-6-(1-D-ribitylamino)uracil + L-3,4-Dihydroxybutan-2-one 4-phosphate <=> 6,7-Dimethyl-8-(D-ribityl)lumazine. 5-Amino-6-(1-D-ribitylamino)uracil + L-3,4-Dihydroxybutan-2-one 4-phosphate <=> 6,7-Dimethyl-8-(D-ribityl)lumazine + 2 H2O + Orthophosphate (R04457, EC 2.5.1.78). Catalysed by 6,7-dimethyl-8-ribityllumazine synthase: ribH (WHN02_13985).
- 1-Deoxy-D-xylulose 5-phosphate + Iminoglycine + Thiocarboxy-[sulfur-carrier protein] <=> 2-[(2R,5Z)-2-Carboxy-4-methylthiazol-5(2H)-ylidene]ethyl phosphate. 1-Deoxy-D-xylulose 5-phosphate + Iminoglycine + Thiocarboxy-[sulfur-carrier protein] <=> 2-[(2R,5Z)-2-Carboxy-4-methylthiazol-5(2H)-ylidene]ethyl phosphate + Sulfur-carrier protein + 2 H2O (R10247, EC 2.8.1.10). Catalysed by thiazole synthase: WHN02_01465.
- Aminoimidazole ribotide <=> 4-Amino-2-methyl-5-(phosphooxymethyl)pyrimidine. Aminoimidazole ribotide + S-Adenosyl-L-methionine <=> 4-Amino-2-methyl-5-(phosphooxymethyl)pyrimidine + 5'-Deoxyadenosine + L-Methionine + Formate + CO (R03472, EC 4.1.99.17). Catalysed by phosphomethylpyrimidine synthase: thiC (WHN02_01450).
- Thiamin monophosphate <=> Thiamin diphosphate. ATP + Thiamin monophosphate <=> ADP + Thiamin diphosphate (R00617, EC 2.7.4.16). Catalysed by thiamine-monophosphate kinase: WHN02_10650.
- Demethylmenaquinol <=> Menaquinol. Demethylmenaquinol + S-Adenosyl-L-methionine <=> Menaquinol + S-Adenosyl-L-homocysteine (R09736, EC 2.1.1.163). Catalysed by demethylmenaquinone methyltransferase / 2-methoxy-6-polyprenyl-1,4-benzoquinol methylase: WHN02_06585.
- 4-Hydroxybenzoate + all-trans-Polyprenyl diphosphate <=> 4-Hydroxy-3-polyprenylbenzoate. all-trans-Polyprenyl diphosphate + 4-Hydroxybenzoate <=> 4-Hydroxy-3-polyprenylbenzoate + Diphosphate (R05000, EC 2.5.1.39). Catalysed by 4-hydroxybenzoate polyprenyltransferase: mqnP (WHN02_06370).
- 2-Methoxy-6-all-trans-polyprenyl-1,4-benzoquinol <=> 5-Methoxy-2-methyl-3-(all-trans-polyprenyl)benzene-1,4-diol. S-Adenosyl-L-methionine + 2-Methoxy-6-all-trans-polyprenyl-1,4-benzoquinol <=> S-Adenosyl-L-homocysteine + 5-Methoxy-2-methyl-3-(all-trans-polyprenyl)benzene-1,4-diol (R09737, EC 2.1.1.201). Catalysed by demethylmenaquinone methyltransferase / 2-methoxy-6-polyprenyl-1,4-benzoquinol methylase: WHN02_06585.
- L-Homoserine <=> O-Phospho-L-homoserine. ATP + L-Homoserine <=> ADP + O-Phospho-L-homoserine (R01771, EC 2.7.1.39). Catalysed by homoserine kinase: thrB (WHN02_00010).
- L-Homocysteine <=> L-Methionine. 5-Methyltetrahydrofolate + L-Homocysteine <=> Tetrahydrofolate + L-Methionine (R00946, EC 2.1.1.13). Catalysed by 5-methyltetrahydrofolate--homocysteine methyltransferase: metH (WHN02_19420).
- L-Homocysteine <=> L-Methionine. 5-Methyltetrahydropteroyltri-L-glutamate + L-Homocysteine <=> Tetrahydropteroyltri-L-glutamate + L-Methionine (R04405, EC 2.1.1.14). Catalysed by 5-methyltetrahydropteroyltriglutamate--homocysteine methyltransferase: metE (WHN02_20330).
- Dimethylbenzimidazole <=> N1-(5-Phospho-alpha-D-ribosyl)-5,6-dimethylbenzimidazole. Nicotinate D-ribonucleotide + Dimethylbenzimidazole <=> Nicotinate + N1-(5-Phospho-alpha-D-ribosyl)-5,6-dimethylbenzimidazole + H+ (R04148, EC 2.4.2.21). Catalysed by nicotinate-nucleotide--dimethylbenzimidazole phosphoribosyltransferase: cobT (WHN02_26670).
- Adenosine-GDP-cobinamide + alpha-Ribazole <=> Cobamide coenzyme. Cobamide coenzyme + GMP <=> Adenosine-GDP-cobinamide + alpha-Ribazole (R05223, EC 2.7.8.26). Catalysed by adenosylcobinamide-GDP ribazoletransferase: cobS (WHN02_24850).
- Phenylacetyl-CoA <=> 2-(1,2-Epoxy-1,2-dihydrophenyl)acetyl-CoA. Phenylacetyl-CoA + Oxygen + NADPH + H+ <=> 2-(1,2-Epoxy-1,2-dihydrophenyl)acetyl-CoA + H2O + NADP+ (R09838, EC 1.14.13.149). Catalysed by ring-1,2-phenylacetyl-CoA epoxidase subunit PaaA: paaA (WHN02_06535); ring-1,2-phenylacetyl-CoA epoxidase subunit PaaB: paaB (WHN02_06540); ring-1,2-phenylacetyl-CoA epoxidase subunit PaaC: paaC (WHN02_06545); ring-1,2-phenylacetyl-CoA epoxidase subunit PaaD: paaD (WHN02_06550).
- Coproporphyrinogen III <=> Coproporphyrin III. Coproporphyrinogen III + 3 Oxygen <=> Coproporphyrin III + 3 Hydrogen peroxide (R04178, EC 1.3.3.15). Catalysed by protoporphyrinogen/coproporphyrinogen III oxidase: hemG.
- 3-Hydroxy-L-kynurenine <=> 3-Hydroxyanthranilate. 3-Hydroxy-L-kynurenine + H2O <=> 3-Hydroxyanthranilate + L-Alanine (R02668, EC 3.7.1.3). Catalysed by kynureninase: kynU (WHN02_26590).
- Glycine <=> Iminoglycine. Glycine + Oxygen <=> Iminoglycine + Hydrogen peroxide (R07463, EC 1.4.3.19). Catalysed by glycine oxidase: thiO (WHN02_01475).
- 4-Methyl-2-oxopentanoate + Thiamin diphosphate <=> 3-Methyl-1-hydroxybutyl-ThPP + CO2 (R07601, EC 1.2.4.4). Catalysed by 2-oxoisovalerate dehydrogenase E1 component subunit alpha: pdhA (WHN02_05395), pdhA (WHN02_18195); 2-oxoisovalerate dehydrogenase E1 component subunit beta: WHN02_05390.
- 3-Methyl-1-hydroxybutyl-ThPP + Enzyme N6-(lipoyl)lysine <=> [Dihydrolipoyllysine-residue (2-methylpropanoyl)transferase] S-(3-methylbutanoyl)dihydrolipoyllysine + Thiamin diphosphate (R07602, EC 1.2.4.4). Catalysed by 2-oxoisovalerate dehydrogenase E1 component subunit alpha: pdhA; 2-oxoisovalerate dehydrogenase E1 component subunit beta: WHN02_05390.
- Methylmalonyl-CoA + Malonyl-CoA <=> Tylactone. 5 Methylmalonyl-CoA + 2 Malonyl-CoA + (2S)-Ethylmalonyl-CoA + 7 NADPH + 7 H+ <=> 8 CoA + Tylactone + 8 CO2 + 3 H2O + 7 NADP+ (R06448). Catalysed by tylactone synthase 3: WHN02_15940.
- Indoleglycerol phosphate <=> Indole. Indoleglycerol phosphate <=> Indole + D-Glyceraldehyde 3-phosphate (R02340, EC 4.2.1.20). Catalysed by tryptophan synthase alpha chain: trpA (WHN02_24120).
- Pantetheine 4'-phosphate <=> Dephospho-CoA. ATP + Pantetheine 4'-phosphate <=> Diphosphate + Dephospho-CoA (R03035, EC 2.7.7.3). Catalysed by pantetheine-phosphate adenylyltransferase: coaD (WHN02_10695).
- 2-Dehydro-3-deoxy-D-arabino-heptonate 7-phosphate <=> 3-Dehydroquinate. 2-Dehydro-3-deoxy-D-arabino-heptonate 7-phosphate <=> 3-Dehydroquinate + Orthophosphate (R03083, EC 4.2.3.4). Catalysed by 3-dehydroquinate synthase: aroB (WHN02_13840).
- 3-Dehydroquinate <=> 3-Dehydroshikimate. 3-Dehydroquinate <=> 3-Dehydroshikimate + H2O (R03084, EC 4.2.1.10). Catalysed by 3-dehydroquinate dehydratase II: aroQ (WHN02_13845).
- Shikimate 3-phosphate <=> 5-O-(1-Carboxyvinyl)-3-phosphoshikimate. Phosphoenolpyruvate + Shikimate 3-phosphate <=> Orthophosphate + 5-O-(1-Carboxyvinyl)-3-phosphoshikimate (R03460, EC 2.5.1.19). Catalysed by 3-phosphoshikimate 1-carboxyvinyltransferase: aroA (WHN02_00585).
- 5-O-(1-Carboxyvinyl)-3-phosphoshikimate <=> Chorismate. 5-O-(1-Carboxyvinyl)-3-phosphoshikimate <=> Chorismate + Orthophosphate (R01714, EC 4.2.3.5). Catalysed by chorismate synthase: aroC (WHN02_13830).
- Acetyl phosphate <=> Acetyl-CoA. Acetyl-CoA + Orthophosphate <=> CoA + Acetyl phosphate (R00230, EC 2.3.1.8). Catalysed by phosphate acetyltransferase: pta (WHN02_00455).
- Acetate <=> Acetyl-CoA. ATP + Acetate + CoA <=> AMP + Diphosphate + Acetyl-CoA (R00235, EC 6.2.1.1). Catalysed by acetyl-CoA synthetase: acs (WHN02_06755).
- 5,10-Methylenetetrahydrofolate <=> 5-Methyltetrahydrofolate. 5-Methyltetrahydrofolate + NAD+ <=> 5,10-Methylenetetrahydrofolate + NADH + H+ (R07168, EC 1.5.1.54). Catalysed by methylenetetrahydrofolate reductase (NADH): metF (WHN02_24510).
- 2-Oxo-3-hydroxy-4-phosphobutanoate <=> O-Phospho-4-hydroxy-L-threonine. O-Phospho-4-hydroxy-L-threonine + 2-Oxoglutarate <=> 2-Oxo-3-hydroxy-4-phosphobutanoate + L-Glutamate (R05085, EC 2.6.1.52). Catalysed by phosphoserine aminotransferase: serC.
- 6-Deoxyerythronolide B <=> Erythronolide B. 6-Deoxyerythronolide B + 2 Reduced ferredoxin + 2 H+ + Oxygen <=> Erythronolide B + 2 Oxidized ferredoxin + H2O (R05270, EC 1.14.15.35). Catalysed by 6-deoxyerythronolide B hydroxylase: eryF (WHN02_15970).
- Erythronolide B <=> 3-O-alpha-Mycarosylerythronolide B. Erythronolide B + dTDP-L-mycarose <=> 3-O-alpha-Mycarosylerythronolide B + dTDP (R05530, EC 2.4.1.328). Catalysed by erythronolide mycarosyltransferase: WHN02_15925.
- 3-O-alpha-Mycarosylerythronolide B <=> Erythromycin D. dTDP-D-desosamine + 3-O-alpha-Mycarosylerythronolide B <=> Erythromycin D + dTDP (R05531, EC 2.4.1.278). Catalysed by 3-alpha-mycarosylerythronolide B desosaminyl transferase: WHN02_15955.
- Adenosine <=> Inosine. Adenosine + H2O <=> Inosine + Ammonia (R01560, EC 3.5.4.4). Catalysed by adenosine deaminase: WHN02_08490.
- Inosine <=> Hypoxanthine. Inosine + Orthophosphate <=> Hypoxanthine + alpha-D-Ribose 1-phosphate (R01863, EC 2.4.2.1). Catalysed by purine-nucleoside phosphorylase: deoD.
- Thiamin monophosphate <=> Thiamine. Thiamin monophosphate + H2O <=> Thiamine + Orthophosphate (R02135, EC 3.1.3.100). Catalysed by ribosome biogenesis GTPase / thiamine phosphate phosphatase: rsgA (WHN02_00590), rsgA (WHN02_23830).
- Orotidine 5'-phosphate <=> UMP. Orotidine 5'-phosphate <=> UMP + CO2 (R00965, EC 4.1.1.23). Catalysed by orotidine-5'-phosphate decarboxylase: pyrF (WHN02_13900).
- (S)-Malate <=> Glyoxylate. (S)-Malate + CoA <=> Acetyl-CoA + H2O + Glyoxylate (R00472, EC 2.3.3.9). Catalysed by malate synthase: aceB (WHN02_21505).
- (2S)-Lactyl-2-diphospho-5'-guanosine + 7,8-Didemethyl-8-hydroxy-5-deazariboflavin <=> Coenzyme F420-0. 7,8-Didemethyl-8-hydroxy-5-deazariboflavin + (2S)-Lactyl-2-diphospho-5'-guanosine <=> Coenzyme F420-0 + GMP (R09398, EC 2.7.8.28). Catalysed by LPPG:FO 2-phospho-L-lactate transferase: cofD (WHN02_09290).
- Coenzyme F420-0 <=> Coenzyme F420-1. Coenzyme F420-0 + GTP + L-Glutamate <=> Coenzyme F420-1 + GDP + Orthophosphate (R09399, EC 6.3.2.31). Catalysed by dehydro coenzyme F420 reductase / coenzyme F420-0:L-glutamate ligase / coenzyme F420-1:gamma-L-glutamate ligase: WHN02_09285.
- Coenzyme F420-1 <=> Coenzyme F420. Coenzyme F420-1 + GTP + L-Glutamate <=> Coenzyme F420 + GDP + Orthophosphate (R09400, EC 6.3.2.34). Catalysed by dehydro coenzyme F420 reductase / coenzyme F420-0:L-glutamate ligase / coenzyme F420-1:gamma-L-glutamate ligase: WHN02_09285.
- L-Threonine <=> 2-Oxobutanoate. L-Threonine <=> 2-Oxobutanoate + Ammonia (R00996, EC 4.3.1.19). Catalysed by threonine dehydratase: ilvA (WHN02_09155).
- 3-[(1-Carboxyvinyl)oxy]benzoate <=> 6-Amino-6-deoxyfutalosine. S-Adenosyl-L-methionine + 3-[(1-Carboxyvinyl)oxy]benzoate + H2O <=> 6-Amino-6-deoxyfutalosine + L-Methionine + HCO3- (R10667, EC 2.5.1.120). Catalysed by aminodeoxyfutalosine synthase: mqnE (WHN02_06420).
- Dehypoxanthine futalosine <=> Cyclic dehypoxanthine futalosine. Dehypoxanthine futalosine + S-Adenosyl-L-methionine <=> Cyclic dehypoxanthine futalosine + 5'-Deoxyadenosine + L-Methionine (R08588, EC 1.21.98.1). Catalysed by cyclic dehypoxanthinyl futalosine synthase: mqnC (WHN02_06575).
- UDP-N-acetyl-alpha-D-glucosamine <=> UDP-N-acetyl-3-(1-carboxyvinyl)-D-glucosamine. Phosphoenolpyruvate + UDP-N-acetyl-alpha-D-glucosamine <=> UDP-N-acetyl-3-(1-carboxyvinyl)-D-glucosamine + Orthophosphate (R00660, EC 2.5.1.7). Catalysed by UDP-N-acetylglucosamine 1-carboxyvinyltransferase: murA (WHN02_24810), murA (WHN02_27260).
- Indoleglycerol phosphate <=> L-Tryptophan. L-Serine + Indoleglycerol phosphate <=> L-Tryptophan + D-Glyceraldehyde 3-phosphate + H2O (R02722, EC 4.2.1.20). Catalysed by tryptophan synthase alpha chain: trpA.
- D-Glucuronate <=> D-Fructuronate (R01482, EC 5.3.1.12). Catalysed by glucuronate isomerase: uxaC (WHN02_17985).
- D-glycero-beta-D-manno-Heptose 7-phosphate <=> D-glycero-beta-D-manno-Heptose 1,7-bisphosphate. ATP + D-glycero-beta-D-manno-Heptose 7-phosphate <=> ADP + D-glycero-beta-D-manno-Heptose 1,7-bisphosphate (R05646, EC 2.7.1.167). Catalysed by D-beta-D-heptose 7-phosphate kinase / D-beta-D-heptose 1-phosphate adenosyltransferase: rfaE2 (WHN02_06990), WHN02_13345.
- D-glycero-beta-D-manno-Heptose 1-phosphate <=> ADP-D-glycero-beta-D-manno-heptose. ATP + D-glycero-beta-D-manno-Heptose 1-phosphate <=> Diphosphate + ADP-D-glycero-beta-D-manno-heptose (R05644, EC 2.7.7.70). Catalysed by D-beta-D-heptose 7-phosphate kinase / D-beta-D-heptose 1-phosphate adenosyltransferase: rfaE2, WHN02_13345.
- 4-Fumarylacetoacetate <=> Acetoacetate + Fumarate. Acetoacetate + Fumarate <=> 4-Fumarylacetoacetate + H2O (R01364, EC 3.7.1.2). Catalysed by fumarylacetoacetase: fahA (WHN02_02955).
- O-Phospho-L-homoserine <=> L-Threonine. O-Phospho-L-homoserine + H2O <=> L-Threonine + Orthophosphate (R01466, EC 4.2.3.1). Catalysed by threonine synthase: thrC (WHN02_00040), thrC (WHN02_02685).
- Dephospho-CoA <=> CoA. ATP + Dephospho-CoA <=> ADP + CoA (R00130, EC 2.7.1.24). Catalysed by dephospho-CoA kinase: coaE (WHN02_23910).
- D-Galacturonate <=> D-Tagaturonate (R01983, EC 5.3.1.12). Catalysed by glucuronate isomerase: uxaC.
- dTDP-3-methyl-4-oxo-2,6-dideoxy-L-allose <=> dTDP-L-mycarose. dTDP-3-methyl-4-oxo-2,6-dideoxy-L-allose + NADPH + H+ <=> dTDP-L-mycarose + NADP+ (R06436, EC 1.1.1.-). Catalysed by dTDP-4-keto-6-deoxy-L-hexose 4-reductase: WHN02_15930.
- dTDP-3-amino-2,3,6-trideoxy-4-keto-D-glucose <=> dTDP-3-N,N-dimethylamino-2,3,6-trideoxy-4-keto-D-glucose. 2 S-Adenosyl-L-methionine + dTDP-3-amino-2,3,6-trideoxy-4-keto-D-glucose <=> 2 S-Adenosyl-L-homocysteine + dTDP-3-N,N-dimethylamino-2,3,6-trideoxy-4-keto-D-glucose (R11045, EC 2.1.1.-). Catalysed by dTDP-3-amino-2,3,6-trideoxy-4-keto-D-glucose/dTDP-3-amino-3,4,6-trideoxy-alpha-D-glucopyranose N,N-dimethyltransferase: WHN02_15905.
- GTP <=> (8S)-3',8-Cyclo-7,8-dihydroguanosine 5'-triphosphate. GTP + S-Adenosyl-L-methionine + Reduced acceptor <=> (8S)-3',8-Cyclo-7,8-dihydroguanosine 5'-triphosphate + 5'-Deoxyadenosine + L-Methionine + Acceptor (R09394, EC 4.1.99.22). Catalysed by GTP 3',8-cyclase: moaA (WHN02_04435).
- (8S)-3',8-Cyclo-7,8-dihydroguanosine 5'-triphosphate <=> Precursor Z. (8S)-3',8-Cyclo-7,8-dihydroguanosine 5'-triphosphate + H2O <=> Precursor Z + Diphosphate (R11372, EC 4.6.1.17). Catalysed by cyclic pyranopterin monophosphate synthase: moaC (WHN02_04500).
- L-Serine <=> Pyruvate. L-Serine <=> Pyruvate + Ammonia (R00220, EC 4.3.1.19). Catalysed by threonine dehydratase: ilvA.
- 8-Amino-7-(carboxyamino)nonanoate <=> Dethiobiotin. 8-Amino-7-(carboxyamino)nonanoate + ATP <=> Dethiobiotin + ADP + Orthophosphate (R12934, EC 6.3.3.3). Catalysed by dethiobiotin synthetase: bioD.
- L-Glutamate <=> L-Glutamyl 5-phosphate. ATP + L-Glutamate <=> ADP + L-Glutamyl 5-phosphate (R00239, EC 2.7.2.11). Catalysed by glutamate 5-kinase: proB (WHN02_01915).
- Sulfate <=> Adenylyl sulfate. ATP + Sulfate <=> Diphosphate + Adenylyl sulfate (R00529, EC 2.7.7.4). Catalysed by sulfate adenylyltransferase subunit 1: WHN02_16745; sulfate adenylyltransferase subunit 2: cysD (WHN02_08355), cysD (WHN02_16750); sulfate adenylyltransferase: cysC (WHN02_01015).
- (R)-2-Methylmalate <=> 2-Methylmaleate. (R)-2-Methylmalate <=> 2-Methylmaleate + H2O (R03896, EC 4.2.1.35). Catalysed by 3-isopropylmalate/(R)-2-methylmalate dehydratase large subunit: leuC; 3-isopropylmalate/(R)-2-methylmalate dehydratase small subunit: leuD.
- 2-Methylmaleate <=> D-erythro-3-Methylmalate. 2-Methylmaleate + H2O <=> D-erythro-3-Methylmalate (R03898, EC 4.2.1.35). Catalysed by 3-isopropylmalate/(R)-2-methylmalate dehydratase large subunit: leuC; 3-isopropylmalate/(R)-2-methylmalate dehydratase small subunit: leuD.
- alpha-D-Galactose <=> alpha-D-Galactose 1-phosphate. ATP + alpha-D-Galactose <=> ADP + alpha-D-Galactose 1-phosphate (R01092, EC 2.7.1.6). Catalysed by galactokinase: galK (WHN02_08375).
- Malonyl-CoA <=> 2-Hydroxy-5-methyl-1-naphthoate. Acetyl-CoA + 5 Malonyl-CoA + 2 NADPH + 2 H+ <=> 2-Hydroxy-5-methyl-1-naphthoate + 6 CoA + 5 CO2 + 3 H2O + 2 NADP+ (R11125, EC 2.3.1.237). Catalysed by neocarzinostatin naphthoate synthase: WHN02_17195.
- dTDP-3-amino-3,4,6-trideoxy-D-glucose <=> dTDP-D-desosamine. dTDP-3-amino-3,4,6-trideoxy-D-glucose + 2 S-Adenosyl-L-methionine <=> dTDP-D-desosamine + 2 S-Adenosyl-L-homocysteine (R06427, EC 2.1.1.234). Catalysed by dTDP-3-amino-2,3,6-trideoxy-4-keto-D-glucose/dTDP-3-amino-3,4,6-trideoxy-alpha-D-glucopyranose N,N-dimethyltransferase: WHN02_15905.
- UDP-2-acetamido-2,6-dideoxy-beta-L-talose <=> UDP-N-acetyl-beta-L-fucosamine (R10676, EC 5.1.3.28). Catalysed by UDP-N-acetyl-L-fucosamine synthase: wecB (WHN02_12975).
- Prephenate <=> Phenylpyruvate. Prephenate <=> Phenylpyruvate + H2O + CO2 (R01373, EC 4.2.1.51). Catalysed by prephenate dehydratase: pheA (WHN02_04340).
- alpha-D-Glucose 6-phosphate <=> D-Glucose 1-phosphate. D-Glucose 1-phosphate <=> alpha-D-Glucose 6-phosphate (R00959, EC 5.4.2.2). Catalysed by phosphoglucomutase: pgm (WHN02_12915).
- L-Arogenate <=> L-Phenylalanine. L-Arogenate <=> L-Phenylalanine + H2O + CO2 (R00691, EC 4.2.1.51). Catalysed by prephenate dehydratase: pheA.
- dTDP-4-oxo-6-deoxy-D-glucose <=> dTDP-4-oxo-6-deoxy-D-allose (R06437, EC 5.1.3.27). Catalysed by dTDP-4-dehydro-6-deoxy-D-glucose 3-epimerase: rfbC (WHN02_21390).
- D-Glucose 1-phosphate <=> D-Glucose 6-phosphate (R08639, EC 5.4.2.2). Catalysed by phosphoglucomutase: pgm.
- UDP-N-acetyl-alpha-D-glucosamine <=> UDP-N-acetyl-D-mannosamine (R00420, EC 5.1.3.14). Catalysed by UDP-N-acetylglucosamine 2-epimerase (non-hydrolysing): wecB (WHN02_21415).
- Ubiquinone + NADH + H+ => Ubiquinol + NAD+. Ubiquinone + NADH + H+ + 4 H+ <=> Ubiquinol + NAD+ + 4 H+ (R11945, EC 7.1.1.2). Catalysed by NADH-quinone oxidoreductase subunit A: ndhC (WHN02_07915); NADH-quinone oxidoreductase subunit E: nuoE (WHN02_06620); NADH-quinone oxidoreductase subunit F: nuoF (WHN02_06625); NADH-quinone oxidoreductase subunit K: nuoK (WHN02_01825), nuoK (WHN02_06650).
- D-Ribose 5-phosphate + D-Glyceraldehyde 3-phosphate + L-Glutamine <=> Pyridoxal phosphate. D-Ribose 5-phosphate + D-Glyceraldehyde 3-phosphate + L-Glutamine <=> Pyridoxal phosphate + L-Glutamate + 3 H2O + Orthophosphate (R10089, EC 4.3.3.6). Catalysed by pyridoxal 5'-phosphate synthase pdxS subunit: pdxS (WHN02_13535); pyridoxal 5'-phosphate synthase pdxT subunit: pdxT (WHN02_13540).
- 2-Oxoadipate <=> Glutaryl-CoA. 2-Oxoadipate + CoA + NAD+ <=> Glutaryl-CoA + CO2 + NADH + H+ (R01933, EC 1.2.1.-). Catalysed by dihydrolipoyl dehydrogenase: lpdA.
- N-Hydroxycadaverine <=> N1-Hydroxy-N1-succinylcadaverine. N-Hydroxycadaverine + Succinyl-CoA <=> N1-Hydroxy-N1-succinylcadaverine + CoA (R13599, EC 2.3.1.-). Catalysed by hydroxycadaverine acyltransferase: WHN02_07505.
- Malonyl-[acyl-carrier protein] + Hexadecanoyl-[acp] <=> 3-Oxostearoyl-[acp]. Hexadecanoyl-[acp] + Malonyl-[acyl-carrier protein] <=> 3-Oxostearoyl-[acp] + Acyl-carrier protein + CO2 (R07762, EC 2.3.1.179). Catalysed by 3-oxoacyl-[acyl-carrier-protein] synthase II: fabF.
- 3-Oxostearoyl-[acp] <=> (3R)-3-Hydroxyoctadecanoyl-[acyl-carrier protein]. 3-Oxostearoyl-[acp] + NADPH + H+ <=> (3R)-3-Hydroxyoctadecanoyl-[acyl-carrier protein] + NADP+ (R07763, EC 1.1.1.100). Catalysed by 3-oxoacyl-[acyl-carrier protein] reductase: WHN02_12775, fabG.
- Hexadecanoyl-[acp] <=> Hexadecenoyl-[acyl-carrier protein]. Hexadecanoyl-[acp] + 2 Reduced ferredoxin + Oxygen + 2 H+ <=> Hexadecenoyl-[acyl-carrier protein] + 2 Oxidized ferredoxin + 2 H2O (R08161, EC 1.14.19.2). Catalysed by acyl-[acyl-carrier protein] desaturase: WHN02_13685.
- Propanoyl-CoA <=> Propanoyl phosphate. Propanoyl-CoA + Orthophosphate <=> Propanoyl phosphate + CoA (R00921, EC 2.3.1.8). Catalysed by phosphate acetyltransferase: pta.
- L-Glutamate <=> L-Glutamine. L-Glutamine + H2O <=> L-Glutamate + Ammonia (R00256, EC 3.5.1.2, 6.3.5.5). Catalysed by carbamoyl-phosphate synthase large subunit: carB; carbamoyl-phosphate synthase small subunit: carA; phosphoribosylformylglycinamidine synthase subunit PurQ / glutaminase: purQ.
- 2-Oxoglutarate <=> L-Glutamate. 2 L-Glutamate + NADP+ <=> L-Glutamine + 2-Oxoglutarate + NADPH + H+ (R00114, EC 1.4.1.13). Catalysed by glutamate synthase (NADPH) large chain: gltB.
- 2-Oxoglutarate <=> L-Glutamate. L-Glutamate + NAD+ + H2O <=> 2-Oxoglutarate + Ammonia + NADH + H+ (R00243, EC 1.4.1.2). Catalysed by glutamate dehydrogenase: WHN02_27150.
- Glycine + 2-Oxoglutarate <=> Glyoxylate + L-Glutamate. Glycine + H2O + Oxygen <=> Glyoxylate + Ammonia + Hydrogen peroxide (R00366, EC 1.4.3.3). Catalysed by D-amino-acid oxidase: WHN02_24070.
- Acetate <=> Acetyl adenylate. ATP + Acetate <=> Diphosphate + Acetyl adenylate (R00316, EC 6.2.1.1). Catalysed by acetyl-CoA synthetase: acs.
- Acetyl adenylate <=> Acetyl-CoA. Acetyl adenylate + CoA <=> AMP + Acetyl-CoA (R00236, EC 6.2.1.1). Catalysed by acetyl-CoA synthetase: acs.
- Pyruvate <=> L-Cysteine. L-Cysteine + H2O <=> Hydrogen sulfide + Pyruvate + Ammonia (R00782, EC 4.4.1.1). Catalysed by cystathionine gamma-lyase: WHN02_10605.
- L-Cystine <=> Thiocysteine. L-Cystine + H2O <=> Pyruvate + Ammonia + Thiocysteine (R02408, EC 4.4.1.1). Catalysed by cystathionine gamma-lyase: WHN02_10605.
- D-Alanine <=> D-Alanyl-D-alanine. ATP + 2 D-Alanine <=> ADP + Orthophosphate + D-Alanyl-D-alanine (R01150, EC 6.3.2.4). Catalysed by D-alanine-D-alanine ligase: WHN02_10635.
- Pyruvate <=> Mercaptopyruvate. Mercaptopyruvate + Thioredoxin <=> Hydrogen sulfide + Pyruvate + Thioredoxin disulfide (R03105, EC 2.8.1.2). Catalysed by thiosulfate/3-mercaptopyruvate sulfurtransferase: WHN02_11600.
- Phosphoenolpyruvate <=> Pyruvate. Nucleoside triphosphate + Pyruvate <=> NDP + Phosphoenolpyruvate (R02320, EC 2.7.1.40). Catalysed by pyruvate kinase: pyk.
- Enolpyruvoyl-2-diphospho-5'-guanosine <=> Dehydro coenzyme F420-0. Enolpyruvoyl-2-diphospho-5'-guanosine + 7,8-Didemethyl-8-hydroxy-5-deazariboflavin <=> GMP + Dehydro coenzyme F420-0 (R12648, EC 2.7.8.28). Catalysed by LPPG:FO 2-phospho-L-lactate transferase: cofD.
- Dehydro coenzyme F420-0 <=> Coenzyme F420-0. Coenzyme F420-0 + FMN <=> Dehydro coenzyme F420-0 + Reduced FMN (R12720, EC 1.3.8.17). Catalysed by dehydro coenzyme F420 reductase / coenzyme F420-0:L-glutamate ligase / coenzyme F420-1:gamma-L-glutamate ligase: WHN02_09285.
- 2-Oxoglutarate <=> Succinyl-CoA. 2-Oxoglutarate + CoA + NAD+ <=> Succinyl-CoA + CO2 + NADH + H+ (R08549, EC 1.2.1.105). Catalysed by dihydrolipoyl dehydrogenase: lpdA.
- D-Glutamate <=> D-Glutamine. D-Glutamine + H2O <=> D-Glutamate + Ammonia (R01579, EC 3.5.1.2). Catalysed by phosphoribosylformylglycinamidine synthase subunit PurQ / glutaminase: purQ.
- L-Phenylalanine <=> 2-Phenylacetamide. L-Phenylalanine + Oxygen <=> 2-Phenylacetamide + CO2 (R00698, EC 1.11.1.21). Catalysed by catalase-peroxidase: katG (WHN02_15810).
- Mandelonitrile <=> Prunasin. Prunasin + H2O <=> Mandelonitrile + D-Glucose (R02558, EC 3.2.1.21). Catalysed by beta-glucosidase: WHN02_18905; beta-glucosidase: WHN02_12000.
- Prunasin <=> Amygdalin. Prunasin + D-Glucose <=> Amygdalin + H2O (R02985, EC 3.2.1.21). Catalysed by beta-glucosidase: WHN02_18905; beta-glucosidase: WHN02_12000.
- Quercetin <=> Isoquercitrin. Isoquercitrin + H2O <=> Quercetin + beta-D-Glucose (R13065, EC 3.2.1.21). Catalysed by beta-glucosidase: WHN02_18905; beta-glucosidase: WHN02_12000.
- 4-Coumaryl alcohol <=> p-Hydroxyphenyl lignin (R04007, EC 1.11.1.21). Catalysed by catalase-peroxidase: katG.
- Coniferyl alcohol <=> Guaiacyl lignin (R02596, EC 1.11.1.21). Catalysed by catalase-peroxidase: katG.
- Sinapyl alcohol <=> Syringyl lignin (R03919, EC 1.11.1.21). Catalysed by catalase-peroxidase: katG.
- Itaconate <=> Itaconyl-CoA. ATP + Itaconate + CoA <=> ADP + Orthophosphate + Itaconyl-CoA (R02404, EC 6.2.1.5). Catalysed by succinyl-CoA synthetase alpha subunit: sucD; succinyl-CoA synthetase beta subunit: sucC.
- D-Fructose 6-phosphate <=> D-Fructose 1,6-bisphosphate. Diphosphate + D-Fructose 6-phosphate <=> Orthophosphate + D-Fructose 1,6-bisphosphate (R00764, EC 2.7.1.90). Catalysed by ATP-dependent phosphofructokinase / diphosphate-dependent phosphofructokinase: WHN02_24585.
- D-Ribulose 5-phosphate <=> D-Ribulose. ATP + D-Ribulose <=> ADP + D-Ribulose 5-phosphate (R01526, EC 2.7.1.16). Catalysed by L-ribulokinase: araB (WHN02_17360).
- GTP <=> Guanosine 3'-diphosphate 5'-triphosphate. ATP + GTP <=> AMP + Guanosine 3'-diphosphate 5'-triphosphate (R00429, EC 2.7.6.5). Catalysed by GTP diphosphokinase / guanosine-3',5'-bis(diphosphate) 3'-diphosphatase: WHN02_13660.
- Guanosine 3',5'-bis(diphosphate) <=> GDP. Guanosine 3',5'-bis(diphosphate) + H2O <=> GDP + Diphosphate (R00336, EC 3.1.7.2). Catalysed by GTP diphosphokinase / guanosine-3',5'-bis(diphosphate) 3'-diphosphatase: WHN02_13660.
- GDP <=> GTP. GTP + Pyruvate <=> GDP + Phosphoenolpyruvate (R00430, EC 2.7.1.40). Catalysed by pyruvate kinase: pyk.
- Guanine <=> GMP. GMP + Diphosphate <=> Guanine + 5-Phospho-alpha-D-ribose 1-diphosphate (R01229, EC 2.4.2.8). Catalysed by hypoxanthine phosphoribosyltransferase: hpt (WHN02_03235).
- Xanthine <=> Xanthosine 5'-phosphate. Xanthosine 5'-phosphate + Diphosphate <=> Xanthine + 5-Phospho-alpha-D-ribose 1-diphosphate (R02142, EC 2.4.2.8). Catalysed by hypoxanthine phosphoribosyltransferase: hpt.
- Xanthosine <=> Xanthine. Xanthosine + Orthophosphate <=> Xanthine + alpha-D-Ribose 1-phosphate (R02297, EC 2.4.2.1). Catalysed by purine-nucleoside phosphorylase: deoD.
- dGTP <=> dGMP. dGTP + H2O <=> dGMP + Diphosphate (R01855, EC 3.6.1.-). Catalysed by XTP/dITP diphosphohydrolase: rdgB (WHN02_09900).
- dGTP <=> Deoxyguanosine. dGTP + H2O <=> Deoxyguanosine + Triphosphate (R01856, EC 3.1.5.1). Catalysed by dGTPase: WHN02_26000.

The pathway described above: Metabolic pathways - Micromonospora sp. SH-82
KEGG pathway micn01100
